A KEGG organism pathway
Organism: Lysinibacillus sp. PLM2 (Prokaryotes > Bacteria > Bacilli > Lysinibacillus) (part 2 of 7)
Projected from a reference pathway through KEGG orthologs, so not all of it need apply to this organism.

Reaction sequence 9 (genes listed for only part of it)
3) L-Aspartate 4-semialdehyde <=> L-Homoserine. L-Homoserine + NAD+ <=> L-Aspartate 4-semialdehyde + NADH + H+ (R01773, EC 1.1.1.3). Catalysed by homoserine dehydrogenase: MTP04_02110, thrA (MTP04_21290). Alternatively: L-Homoserine + NADP+ <=> L-Aspartate 4-semialdehyde + NADPH + H+ (R01775, EC 1.1.1.3). Catalysed by homoserine dehydrogenase: MTP04_02110, thrA.
4) L-Homoserine <=> O-Succinyl-L-homoserine. Succinyl-CoA + L-Homoserine <=> CoA + O-Succinyl-L-homoserine (R01777, EC 2.3.1.46). Catalysed by homoserine O-succinyltransferase/O-acetyltransferase: metA (MTP04_18440).
5) O-Succinyl-L-homoserine <=> L-Cystathionine. O-Succinyl-L-homoserine + L-Cysteine <=> L-Cystathionine + Succinate (R03260, EC 2.5.1.48). Catalysed by cystathionine gamma-synthase: MTP04_18720, MTP04_21310.
6) From the product of step 3: L-Homoserine <=> O-Phospho-L-homoserine. ATP + L-Homoserine <=> ADP + O-Phospho-L-homoserine (R01771, EC 2.7.1.39). Catalysed by homoserine kinase: thrB (MTP04_35760).
7) O-Phospho-L-homoserine <=> L-Cystathionine. Reaction R13363. No gene is listed for this step.
8) L-Cystathionine <=> L-Homocysteine. L-Cystathionine + H2O <=> L-Homocysteine + Ammonia + Pyruvate (R01286, EC 4.4.1.13). Catalysed by cysteine-S-conjugate beta-lyase: patB (MTP04_28330).
9) L-Homocysteine <=> L-Methionine. 5-Methyltetrahydrofolate + L-Homocysteine <=> Tetrahydrofolate + L-Methionine (R00946, EC 2.1.1.13). Catalysed by 5-methyltetrahydrofolate--homocysteine methyltransferase: MTP04_34710; methionine synthase / methylenetetrahydrofolate reductase (NADH): yitJ (MTP04_34720).

Reaction sequence 10
1) L-Glutamyl-tRNA(Glu) <=> (S)-4-Amino-5-oxopentanoate. L-Glutamyl-tRNA(Glu) + NADPH + H+ <=> (S)-4-Amino-5-oxopentanoate + tRNA(Glu) + NADP+ (R04109, EC 1.2.1.70). Catalysed by glutamyl-tRNA reductase: hemA (MTP04_25800).
2) (S)-4-Amino-5-oxopentanoate <=> 5-Aminolevulinate. 5-Aminolevulinate <=> (S)-4-Amino-5-oxopentanoate (R02272, EC 5.4.3.8). Catalysed by glutamate-1-semialdehyde 2,1-aminomutase: hemL (MTP04_25750), gsaB (MTP04_31850).
3) 5-Aminolevulinate <=> Porphobilinogen. 2 5-Aminolevulinate <=> Porphobilinogen + 2 H2O (R00036, EC 4.2.1.24). Catalysed by porphobilinogen synthase: MTP04_25760.
4) Porphobilinogen <=> Hydroxymethylbilane. 4 Porphobilinogen + H2O <=> Hydroxymethylbilane + 4 Ammonia (R00084, EC 2.5.1.61). Catalysed by hydroxymethylbilane synthase: hemC (MTP04_25780).
5) Hydroxymethylbilane <=> Uroporphyrinogen III. Hydroxymethylbilane <=> Uroporphyrinogen III + H2O (R03165, EC 4.2.1.75). Catalysed by uroporphyrinogen-III synthase: hemD (MTP04_25770).
6) Uroporphyrinogen III <=> Coproporphyrinogen III. Uroporphyrinogen III <=> Coproporphyrinogen III + 4 CO2 (R03197, EC 4.1.1.37). Catalysed by uroporphyrinogen decarboxylase: hemE (MTP04_30750).
7) Coproporphyrinogen III <=> Coproporphyrin III. Coproporphyrinogen III + 3 Oxygen <=> Coproporphyrin III + 3 Hydrogen peroxide (R04178, EC 1.3.3.15). Catalysed by protoporphyrinogen/coproporphyrinogen III oxidase: hemY (MTP04_30730), MTP04_34730.
8) Coproporphyrin III <=> Fe-coproporphyrin III. Fe-coproporphyrin III + 2 H+ <=> Coproporphyrin III + Fe2+ (R11329, EC 4.99.1.9). Catalysed by protoporphyrin/coproporphyrin ferrochelatase: hemH (MTP04_30740).
9) Fe-coproporphyrin III <=> Heme. Fe-coproporphyrin III + 2 Hydrogen peroxide <=> Heme + 2 CO2 + 4 H2O (R11522, EC 1.3.98.5). Catalysed by hydrogen peroxide-dependent heme synthase: ywfI (MTP04_06880).

Reaction sequence 11
1) ADP <=> dADP. dADP + Thioredoxin disulfide + H2O <=> Thioredoxin + ADP (R02017, EC 1.17.4.1). Catalysed by ribonucleoside-diphosphate reductase alpha chain: nrdE (MTP04_05920), MTP04_22100; ribonucleoside-diphosphate reductase beta chain: MTP04_05930.
2) dADP <=> dATP. ATP + dADP <=> ADP + dATP (R01137, EC 2.7.4.6). Catalysed by nucleoside-diphosphate kinase: ndk (MTP04_15190).
3) New starting compound: GDP <=> dGDP. dGDP + Thioredoxin disulfide + H2O <=> GDP + Thioredoxin (R02019, EC 1.17.4.1). Catalysed by ribonucleoside-diphosphate reductase alpha chain: nrdE, MTP04_22100; ribonucleoside-diphosphate reductase beta chain: MTP04_05930.
4) dGDP <=> dGTP. ATP + dGDP <=> ADP + dGTP (R01857, EC 2.7.4.6). Catalysed by nucleoside-diphosphate kinase: ndk.
5) New starting compound: CDP <=> dCDP. dCDP + Thioredoxin disulfide + H2O <=> Thioredoxin + CDP (R02024, EC 1.17.4.1). Catalysed by ribonucleoside-diphosphate reductase alpha chain: nrdE, MTP04_22100; ribonucleoside-diphosphate reductase beta chain: MTP04_05930.
6) dCDP <=> dCTP. ATP + dCDP <=> ADP + dCTP (R02326, EC 2.7.4.6). Catalysed by nucleoside-diphosphate kinase: ndk.
7) New starting compound: UDP <=> dUDP. dUDP + Thioredoxin disulfide + H2O <=> Thioredoxin + UDP (R02018, EC 1.17.4.1). Catalysed by ribonucleoside-diphosphate reductase alpha chain: nrdE, MTP04_22100; ribonucleoside-diphosphate reductase beta chain: MTP04_05930.
8) dUDP <=> dUTP. ATP + dUDP <=> ADP + dUTP (R02331, EC 2.7.4.6). Catalysed by nucleoside-diphosphate kinase: ndk.

Reaction sequence 12
1) Phosphoenolpyruvate + D-Erythrose 4-phosphate <=> 2-Dehydro-3-deoxy-D-arabino-heptonate 7-phosphate. Phosphoenolpyruvate + D-Erythrose 4-phosphate + H2O <=> 2-Dehydro-3-deoxy-D-arabino-heptonate 7-phosphate + Orthophosphate (R01826, EC 2.5.1.54). Catalysed by 3-deoxy-7-phosphoheptulonate synthase / chorismate mutase: aroA_2 (MTP04_27560).
2) 2-Dehydro-3-deoxy-D-arabino-heptonate 7-phosphate <=> 3-Dehydroquinate. 2-Dehydro-3-deoxy-D-arabino-heptonate 7-phosphate <=> 3-Dehydroquinate + Orthophosphate (R03083, EC 4.2.3.4). Catalysed by 3-dehydroquinate synthase: aroB (MTP04_15220).
3) 3-Dehydroquinate <=> 3-Dehydroshikimate. 3-Dehydroquinate <=> 3-Dehydroshikimate + H2O (R03084, EC 4.2.1.10). Catalysed by 3-dehydroquinate dehydratase II: aroQ-2 (MTP04_22060).
4) 3-Dehydroshikimate <=> Shikimate. Shikimate + NADP+ <=> 3-Dehydroshikimate + NADPH + H+ (R02413, EC 1.1.1.25). Catalysed by shikimate dehydrogenase: MTP04_24980.
5) Shikimate <=> Shikimate 3-phosphate. ATP + Shikimate <=> ADP + Shikimate 3-phosphate (R02412, EC 2.7.1.71). Catalysed by shikimate kinase: aroK (MTP04_22160).
6) Shikimate 3-phosphate <=> 5-O-(1-Carboxyvinyl)-3-phosphoshikimate. Phosphoenolpyruvate + Shikimate 3-phosphate <=> Orthophosphate + 5-O-(1-Carboxyvinyl)-3-phosphoshikimate (R03460, EC 2.5.1.19). Catalysed by 3-phosphoshikimate 1-carboxyvinyltransferase: aroA_1 (MTP04_15260).
7) 5-O-(1-Carboxyvinyl)-3-phosphoshikimate <=> Chorismate. 5-O-(1-Carboxyvinyl)-3-phosphoshikimate <=> Chorismate + Orthophosphate (R01714, EC 4.2.3.5). Catalysed by chorismate synthase: aroC (MTP04_15210).

Reaction sequence 13
1) D-Fructose 6-phosphate <=> D-Glucosamine 6-phosphate. L-Glutamine + D-Fructose 6-phosphate <=> L-Glutamate + D-Glucosamine 6-phosphate (R00768, EC 2.6.1.16). Catalysed by glutamine---fructose-6-phosphate transaminase (isomerizing): glmS (MTP04_37340).
2) D-Glucosamine 6-phosphate <=> alpha-D-Glucosamine 1-phosphate. alpha-D-Glucosamine 1-phosphate <=> D-Glucosamine 6-phosphate (R02060, EC 5.4.2.10). Catalysed by phosphoglucosamine mutase: glmM (MTP04_37370).
3) alpha-D-Glucosamine 1-phosphate <=> N-Acetyl-alpha-D-glucosamine 1-phosphate. Acetyl-CoA + alpha-D-Glucosamine 1-phosphate <=> CoA + N-Acetyl-alpha-D-glucosamine 1-phosphate (R05332, EC 2.3.1.157). Catalysed by bifunctional UDP-N-acetylglucosamine pyrophosphorylase / glucosamine-1-phosphate N-acetyltransferase: glmU (MTP04_00570).
4) N-Acetyl-alpha-D-glucosamine 1-phosphate <=> UDP-N-acetyl-alpha-D-glucosamine. UTP + N-Acetyl-alpha-D-glucosamine 1-phosphate <=> Diphosphate + UDP-N-acetyl-alpha-D-glucosamine (R00416, EC 2.7.7.23). Catalysed by bifunctional UDP-N-acetylglucosamine pyrophosphorylase / glucosamine-1-phosphate N-acetyltransferase: glmU.
5) UDP-N-acetyl-alpha-D-glucosamine <=> UDP-N-acetyl-3-(1-carboxyvinyl)-D-glucosamine. Phosphoenolpyruvate + UDP-N-acetyl-alpha-D-glucosamine <=> UDP-N-acetyl-3-(1-carboxyvinyl)-D-glucosamine + Orthophosphate (R00660, EC 2.5.1.7). Catalysed by UDP-N-acetylglucosamine 1-carboxyvinyltransferase: murA2 (MTP04_07300), murAA (MTP04_07600).
6) UDP-N-acetyl-3-(1-carboxyvinyl)-D-glucosamine <=> UDP-N-acetylmuramate. UDP-N-acetylmuramate + NAD+ <=> UDP-N-acetyl-3-(1-carboxyvinyl)-D-glucosamine + NADH + H+ (R03191, EC 1.3.1.98). Catalysed by UDP-N-acetylmuramate dehydrogenase: murB (MTP04_35640). Alternatively: UDP-N-acetylmuramate + NADP+ <=> UDP-N-acetyl-3-(1-carboxyvinyl)-D-glucosamine + NADPH + H+ (R03192, EC 1.3.1.98). Catalysed by UDP-N-acetylmuramate dehydrogenase: murB.

Reaction sequence 14
1) Chorismate <=> Anthranilate. Chorismate + Ammonia <=> Anthranilate + Pyruvate + H2O (R00985, EC 4.1.3.27). Catalysed by anthranilate synthase component I: trpE (MTP04_23040); anthranilate synthase component II: trpG (MTP04_23030). Alternatively: Chorismate + L-Glutamine <=> Anthranilate + Pyruvate + L-Glutamate (R00986, EC 4.1.3.27). Catalysed by anthranilate synthase component I: trpE; anthranilate synthase component II: trpG.
2) Anthranilate <=> N-(5-Phospho-D-ribosyl)anthranilate. N-(5-Phospho-D-ribosyl)anthranilate + Diphosphate <=> Anthranilate + 5-Phospho-alpha-D-ribose 1-diphosphate (R01073, EC 2.4.2.18). Catalysed by anthranilate phosphoribosyltransferase: trpD (MTP04_06710).
3) N-(5-Phospho-D-ribosyl)anthranilate <=> 1-(2-Carboxyphenylamino)-1-deoxy-D-ribulose 5-phosphate (R03509, EC 5.3.1.24). Catalysed by phosphoribosylanthranilate isomerase: trpF (MTP04_06690).
4) 1-(2-Carboxyphenylamino)-1-deoxy-D-ribulose 5-phosphate <=> Indoleglycerol phosphate. 1-(2-Carboxyphenylamino)-1-deoxy-D-ribulose 5-phosphate <=> Indoleglycerol phosphate + CO2 + H2O (R03508, EC 4.1.1.48). Catalysed by indole-3-glycerol phosphate synthase: trpC (MTP04_06700).
5) Indoleglycerol phosphate <=> L-Tryptophan. L-Serine + Indoleglycerol phosphate <=> L-Tryptophan + D-Glyceraldehyde 3-phosphate + H2O (R02722, EC 4.2.1.20). Catalysed by tryptophan synthase alpha chain: trpA (MTP04_06670); tryptophan synthase beta chain: trpB (MTP04_06680).

Reaction sequence 15
1) Acetyl-CoA + Oxaloacetate <=> Citrate. Reaction R00351 (citZ), as in step 1 of reaction sequence 2.
2) Citrate <=> cis-Aconitate. Reaction R01325 (citB_1, citB_2), as in step 2 of reaction sequence 2.
3) cis-Aconitate <=> Isocitrate. Reaction R01900 (citB_1, citB_2), as in step 2 of reaction sequence 2.
4) Isocitrate <=> Glyoxylate. Isocitrate <=> Succinate + Glyoxylate (R00479, EC 4.1.3.1). Catalysed by isocitrate/methylisocitrate lyase: MTP04_00890.
5) Acetyl-CoA + Glyoxylate <=> (S)-Malate. (S)-Malate + CoA <=> Acetyl-CoA + H2O + Glyoxylate (R00472, EC 2.3.3.9). Catalysed by malate synthase: aceB (MTP04_00900).
6) (S)-Malate <=> Oxaloacetate. Reaction R00342 (mdh), as in step 10 of reaction sequence 2.

Reaction sequence 16
1) UDP <=> dUDP. Reaction R02018 (nrdE, MTP04_22100, MTP04_05930), as in step 7 of reaction sequence 11.
2) dUDP <=> dUTP. Reaction R02331 (ndk), as in step 8 of reaction sequence 11.
3) dUTP <=> dUMP. dUTP + H2O <=> dUMP + Diphosphate (R02100, EC 3.6.1.23). Catalysed by dUTP diphosphatase: dut (MTP04_05950).
4) dUMP <=> dTMP. dUMP + 5,10-Methylenetetrahydrofolate <=> Dihydrofolate + dTMP (R02101, EC 2.1.1.45). Catalysed by thymidylate synthase: thyA (MTP04_16830).
5) dTMP <=> dTDP. ATP + dTMP <=> ADP + dTDP (R02094, EC 2.7.4.9). Catalysed by dTMP kinase: tmk (MTP04_00360), MTP04_36380.
6) dTDP <=> dTTP. ATP + dTDP <=> ADP + dTTP (R02093, EC 2.7.4.6). Catalysed by nucleoside-diphosphate kinase: ndk.

Reaction sequence 17
1) L-Glutamate <=> N-Acetyl-L-glutamate. Acetyl-CoA + L-Glutamate <=> CoA + N-Acetyl-L-glutamate (R00259, EC 2.3.1.1). Catalysed by glutamate N-acetyltransferase / amino-acid N-acetyltransferase: argJ (MTP04_27490).
2) N-Acetyl-L-glutamate <=> N-Acetyl-L-glutamate 5-phosphate. ATP + N-Acetyl-L-glutamate <=> ADP + N-Acetyl-L-glutamate 5-phosphate (R02649, EC 2.7.2.8). Catalysed by acetylglutamate kinase: argB (MTP04_27480).
3) N-Acetyl-L-glutamate 5-phosphate <=> N-Acetyl-L-glutamate 5-semialdehyde. N-Acetyl-L-glutamate 5-semialdehyde + Orthophosphate + NADP+ <=> N-Acetyl-L-glutamate 5-phosphate + NADPH + H+ (R03443, EC 1.2.1.38). Catalysed by N-acetyl-gamma-glutamyl-phosphate reductase: argC (MTP04_27500).
4) N-Acetyl-L-glutamate 5-semialdehyde <=> N-Acetylornithine. N-Acetylornithine + 2-Oxoglutarate <=> N-Acetyl-L-glutamate 5-semialdehyde + L-Glutamate (R02283, EC 2.6.1.11). Catalysed by acetylornithine/N-succinyldiaminopimelate aminotransferase: argD (MTP04_27470).
5) N-Acetylornithine <=> L-Ornithine. N-Acetylornithine + L-Glutamate <=> L-Ornithine + N-Acetyl-L-glutamate (R02282, EC 2.3.1.35). Catalysed by glutamate N-acetyltransferase / amino-acid N-acetyltransferase: argJ.

Reaction sequence 18
1) IMP <=> Xanthosine 5'-phosphate. IMP + NAD+ + H2O <=> Xanthosine 5'-phosphate + NADH + H+ (R01130, EC 1.1.1.205). Catalysed by IMP dehydrogenase: guaB (MTP04_00080).
2) Xanthosine 5'-phosphate <=> GMP. ATP + Xanthosine 5'-phosphate + Ammonia <=> AMP + Diphosphate + GMP (R01230, EC 6.3.5.2). Catalysed by GMP synthase (glutamine-hydrolysing): guaA (MTP04_34490). Alternatively: ATP + Xanthosine 5'-phosphate + L-Glutamine + H2O <=> AMP + Diphosphate + GMP + L-Glutamate (R01231, EC 6.3.5.2). Catalysed by GMP synthase (glutamine-hydrolysing): guaA.
3) GMP <=> GDP. ATP + GMP <=> ADP + GDP (R00332, EC 2.7.4.8). Catalysed by guanylate kinase: gmk (MTP04_12160).
4) GDP <=> GTP. ATP + GDP <=> ADP + GTP (R00330, EC 2.7.4.6). Catalysed by nucleoside-diphosphate kinase: ndk.

Reaction sequence 19
1) UMP <=> UDP. ATP + UMP <=> ADP + UDP (R00158, EC 2.7.4.22). Catalysed by uridylate kinase: pyrH (MTP04_13020).
2) UDP <=> UTP. ATP + UDP <=> ADP + UTP (R00156, EC 2.7.4.6). Catalysed by nucleoside-diphosphate kinase: ndk.
3) UTP <=> CTP. ATP + UTP + Ammonia <=> ADP + Orthophosphate + CTP (R00571, EC 6.3.4.2). Catalysed by CTP synthase: pyrG (MTP04_07250). Alternatively: ATP + UTP + L-Glutamine + H2O <=> ADP + Orthophosphate + CTP + L-Glutamate (R00573, EC 6.3.4.2). Catalysed by CTP synthase: pyrG.
4) CTP <=> CDP. ATP + CDP <=> ADP + CTP (R00570, EC 2.7.4.6). Catalysed by nucleoside-diphosphate kinase: ndk.

Reaction sequence 20
1) L-Valine <=> 3-Methyl-2-oxobutanoic acid. Reaction R01214 (ilvK), as in step 5 of reaction sequence 3.
2) 3-Methyl-2-oxobutanoic acid <=> 2-Dehydropantoate. 5,10-Methylenetetrahydrofolate + 3-Methyl-2-oxobutanoic acid + H2O <=> Tetrahydrofolate + 2-Dehydropantoate (R01226, EC 2.1.2.11). Catalysed by 3-methyl-2-oxobutanoate hydroxymethyltransferase: panB (MTP04_15430).
3) 2-Dehydropantoate <=> (R)-Pantoate. (R)-Pantoate + NADP+ <=> 2-Dehydropantoate + NADPH + H+ (R02472, EC 1.1.1.169). Catalysed by 2-dehydropantoate 2-reductase: MTP04_04710, MTP04_11670.
4) New starting compound: L-Aspartate <=> beta-Alanine. L-Aspartate <=> beta-Alanine + CO2 (R00489, EC 4.1.1.11). Catalysed by aspartate 1-decarboxylase: panD (MTP04_15450).
5) (R)-Pantoate + beta-Alanine <=> Pantothenate. ATP + (R)-Pantoate + beta-Alanine <=> AMP + Diphosphate + Pantothenate (R02473, EC 6.3.2.1). Catalysed by pantoate--beta-alanine ligase: panC (MTP04_15440).

Reaction sequence 21
1) D-Fructose 6-phosphate + D-Glyceraldehyde 3-phosphate <=> D-Erythrose 4-phosphate + D-Xylulose 5-phosphate (R01067, EC 2.2.1.1). Catalysed by transketolase: MTP04_14430.
2) D-Erythrose 4-phosphate + D-Fructose 6-phosphate <=> Sedoheptulose 7-phosphate + D-Glyceraldehyde 3-phosphate. Sedoheptulose 7-phosphate + D-Glyceraldehyde 3-phosphate <=> D-Erythrose 4-phosphate + D-Fructose 6-phosphate (R08575, EC 2.2.1.2). Catalysed by transaldolase: tal (MTP04_07290).
3) Sedoheptulose 7-phosphate + D-Glyceraldehyde 3-phosphate <=> D-Ribose 5-phosphate + D-Xylulose 5-phosphate (R01641, EC 2.2.1.1). Catalysed by transketolase: MTP04_14430.
4) D-Xylulose 5-phosphate <=> D-Ribulose 5-phosphate. D-Ribulose 5-phosphate <=> D-Xylulose 5-phosphate (R01529, EC 5.1.3.1). Catalysed by ribulose-phosphate 3-epimerase: rpe (MTP04_12270).
5) D-Ribulose 5-phosphate <=> D-Ribose 5-phosphate. D-Ribose 5-phosphate <=> D-Ribulose 5-phosphate (R01056, EC 5.3.1.6). Catalysed by ribose 5-phosphate isomerase A: rpiA (MTP04_27810); ribose 5-phosphate isomerase B: ywlF (MTP04_07440).

Reaction sequence 22
1) GTP <=> (8S)-3',8-Cyclo-7,8-dihydroguanosine 5'-triphosphate. GTP + S-Adenosyl-L-methionine + Reduced acceptor <=> (8S)-3',8-Cyclo-7,8-dihydroguanosine 5'-triphosphate + 5'-Deoxyadenosine + L-Methionine + Acceptor (R09394, EC 4.1.99.22). Catalysed by GTP 3',8-cyclase: moaA (MTP04_16660).
2) (8S)-3',8-Cyclo-7,8-dihydroguanosine 5'-triphosphate <=> Precursor Z. (8S)-3',8-Cyclo-7,8-dihydroguanosine 5'-triphosphate + H2O <=> Precursor Z + Diphosphate (R11372, EC 4.6.1.17). Catalysed by cyclic pyranopterin monophosphate synthase: moaC (MTP04_16740).
3) Precursor Z <=> Molybdopterin. Precursor Z + 2 Thiocarboxy-[sulfur-carrier protein] <=> Molybdopterin + 2 Sulfur-carrier protein (R09395, EC 2.8.1.12). Catalysed by molybdopterin synthase catalytic subunit: moaE (MTP04_16710).
4) Molybdopterin <=> Adenylated molybdopterin. ATP + Molybdopterin <=> Diphosphate + Adenylated molybdopterin (R09726, EC 2.7.7.75). Catalysed by molybdopterin adenylyltransferase: moaB (MTP04_16730).
5) Adenylated molybdopterin <=> Molybdoenzyme molybdenum cofactor. Adenylated molybdopterin + Molybdate <=> Molybdoenzyme molybdenum cofactor + AMP + H2O (R09735, EC 2.10.1.1). Catalysed by molybdopterin molybdotransferase: MTP04_16700.

Reaction sequence 23
1) IMP <=> N6-(1,2-Dicarboxyethyl)-AMP. GTP + IMP + L-Aspartate <=> GDP + Orthophosphate + N6-(1,2-Dicarboxyethyl)-AMP (R01135, EC 6.3.4.4). Catalysed by adenylosuccinate synthase: purA (MTP04_39160).
2) N6-(1,2-Dicarboxyethyl)-AMP <=> AMP. N6-(1,2-Dicarboxyethyl)-AMP <=> Fumarate + AMP (R01083, EC 4.3.2.2). Catalysed by adenylosuccinate lyase: MTP04_01470, purB.
3) AMP <=> ADP. ATP + AMP <=> 2 ADP (R00127, EC 2.7.4.3). Catalysed by adenylate kinase: adk (MTP04_37710).
4) ADP <=> ATP. ATP + NDP <=> ADP + Nucleoside triphosphate (R00331, EC 2.7.4.6). Catalysed by nucleoside-diphosphate kinase: ndk.

Reaction sequence 24
1) Glycine + Lipoylprotein <=> [Protein]-S8-aminomethyldihydrolipoyllysine + CO2 (R03425, EC 1.4.4.2). Catalysed by glycine cleavage system P protein (glycine dehydrogenase) subunit 1: gcvPA (MTP04_22140); glycine cleavage system P protein (glycine dehydrogenase) subunit 2: gcvPB (MTP04_22130).
2) [Protein]-S8-aminomethyldihydrolipoyllysine + Tetrahydrofolate <=> Dihydrolipoylprotein + 5,10-Methylenetetrahydrofolate + Ammonia (R04125, EC 2.1.2.10). Catalysed by glycine cleavage system T protein (aminomethyltransferase): gcvT (MTP04_22150).
3) Dihydrolipoylprotein <=> Lipoylprotein. Dihydrolipoylprotein + NAD+ <=> Lipoylprotein + NADH + H+ (R03815, EC 1.8.1.4). Catalysed by dihydrolipoyl dehydrogenase: pdhD, MTP04_21740.
4) From the substrate of step 2: Glycine + Tetrahydrofolate <=> Ammonia + 5,10-Methylenetetrahydrofolate. Glycine + Tetrahydrofolate + NAD+ <=> 5,10-Methylenetetrahydrofolate + Ammonia + CO2 + NADH + H+ (R01221, EC 1.4.1.27). Catalysed by glycine cleavage system P protein (glycine dehydrogenase) subunit 1: gcvPA; glycine cleavage system P protein (glycine dehydrogenase) subunit 2: gcvPB; dihydrolipoyl dehydrogenase: pdhD, MTP04_21740; glycine cleavage system T protein (aminomethyltransferase): gcvT; glycine cleavage system H protein: gcvH (MTP04_28910).

Reaction sequence 25
1) 3-Methyl-2-oxobutanoic acid + Acetyl-CoA <=> alpha-Isopropylmalate. alpha-Isopropylmalate + CoA <=> Acetyl-CoA + 3-Methyl-2-oxobutanoic acid + H2O (R01213, EC 2.3.3.13). Catalysed by 2-isopropylmalate synthase: leuA (MTP04_18640).
2) alpha-Isopropylmalate => (2R,3S)-3-Isopropylmalate. alpha-Isopropylmalate <=> 2-Isopropylmaleate + H2O (R03968, EC 4.2.1.33). Catalysed by 3-isopropylmalate/(R)-2-methylmalate dehydratase large subunit: leuC (MTP04_18620); 3-isopropylmalate/(R)-2-methylmalate dehydratase small subunit: leuD (MTP04_18610). Then: (2R,3S)-3-Isopropylmalate <=> 2-Isopropylmaleate + H2O (R04001, EC 4.2.1.33). Catalysed by 3-isopropylmalate/(R)-2-methylmalate dehydratase large subunit: leuC; 3-isopropylmalate/(R)-2-methylmalate dehydratase small subunit: leuD.
3) (2R,3S)-3-Isopropylmalate <=> 4-Methyl-2-oxopentanoate. (2R,3S)-3-Isopropylmalate + NAD+ <=> (2S)-2-Isopropyl-3-oxosuccinate + NADH + H+ (R04426, EC 1.1.1.85). Catalysed by 3-isopropylmalate dehydrogenase: leuB (MTP04_18630). Then: 4-Methyl-2-oxopentanoate + CO2 <=> (2S)-2-Isopropyl-3-oxosuccinate (R01652). Non-enzymatic.

Reaction sequence 26 (genes listed for only part of it)
1) Acetyl-CoA <=> Malonyl-CoA. ATP + Acetyl-CoA + HCO3- <=> ADP + Orthophosphate + Malonyl-CoA (R00742, EC 6.4.1.2). Catalysed by acetyl-CoA carboxylase, biotin carboxylase subunit: accC_1 (MTP04_20920), accC_2 (MTP04_21970); acetyl-CoA carboxylase carboxyl transferase subunit alpha: accA (MTP04_27120); acetyl-CoA carboxylase carboxyl transferase subunit beta: accB_3 (MTP04_27130); acetyl-CoA carboxylase biotin carboxyl carrier protein: accB_1 (MTP04_20910), accB_2 (MTP04_21980).
2) Malonyl-CoA <=> Malonyl-[acyl-carrier protein]. Malonyl-CoA + Acyl-carrier protein <=> CoA + Malonyl-[acyl-carrier protein] (R01626, EC 2.3.1.39). Catalysed by [acyl-carrier-protein] S-malonyltransferase: fabD (MTP04_12350).
3) From the substrate of step 1: Acetyl-CoA <=> Acetyl-[acyl-carrier protein]. Reaction R01624. No gene is listed for this step.
4) Acetyl-[acyl-carrier protein] + Malonyl-[acyl-carrier protein] <=> Acetoacetyl-[acp]. Reaction R04355 (MTP04_10170), as in step 1 of reaction sequence 1.
Alternative to steps 3-4: Acetyl-CoA + Malonyl-[acyl-carrier protein] <=> Acetoacetyl-[acp]. Acetyl-CoA + Malonyl-[acyl-carrier protein] <=> Acetoacetyl-[acp] + CoA + CO2 (R10707, EC 2.3.1.180). Catalysed by 3-oxoacyl-[acyl-carrier-protein] synthase III: fabHA (MTP04_10160).

Reaction sequence 27
1) L-Ornithine <=> L-Glutamate 5-semialdehyde. L-Ornithine + 2-Oxoglutarate <=> L-Glutamate 5-semialdehyde + L-Glutamate (R00667, EC 2.6.1.13). Catalysed by ornithine--oxo-acid transaminase: rocD (MTP04_01330).
2) L-Glutamate 5-semialdehyde <=> (S)-1-Pyrroline-5-carboxylate. L-Glutamate 5-semialdehyde <=> (S)-1-Pyrroline-5-carboxylate + H2O (R03314). Non-enzymatic.
3) (S)-1-Pyrroline-5-carboxylate <=> L-Proline. L-Proline + NAD+ <=> (S)-1-Pyrroline-5-carboxylate + NADH + H+ (R01248, EC 1.5.1.2). Catalysed by pyrroline-5-carboxylate reductase: proI (MTP04_21090). Alternatively: L-Proline + NADP+ <=> (S)-1-Pyrroline-5-carboxylate + NADPH + H+ (R01251, EC 1.5.1.2). Catalysed by pyrroline-5-carboxylate reductase: proI.
4) L-Proline <=> (S)-1-Pyrroline-5-carboxylate. L-Proline + Quinone <=> (S)-1-Pyrroline-5-carboxylate + Hydroquinone (R01253, EC 1.5.5.2). Catalysed by proline dehydrogenase: MTP04_34580.

Reaction sequence 28
1) 3-Phospho-D-glycerate <=> 3-Phosphonooxypyruvate. 3-Phospho-D-glycerate + NAD+ <=> 3-Phosphonooxypyruvate + NADH + H+ (R01513, EC 1.1.1.95). Catalysed by D-3-phosphoglycerate dehydrogenase / 2-oxoglutarate reductase: MTP04_04830, MTP04_27710, serA (MTP04_30990).
2) 3-Phosphonooxypyruvate <=> O-Phospho-L-serine. O-Phospho-L-serine + 2-Oxoglutarate <=> 3-Phosphonooxypyruvate + L-Glutamate (R04173, EC 2.6.1.52). Catalysed by phosphoserine aminotransferase: serC (MTP04_30940).
3) O-Phospho-L-serine <=> L-Serine. O-Phospho-L-serine + H2O <=> L-Serine + Orthophosphate (R00582, EC 3.1.3.3). Catalysed by phosphoserine phosphatase: ysaA (MTP04_31010).

Reaction sequence 29
1) L-Glutamate <=> L-Glutamyl 5-phosphate. ATP + L-Glutamate <=> ADP + L-Glutamyl 5-phosphate (R00239, EC 2.7.2.11). Catalysed by glutamate 5-kinase: proB (MTP04_20940).
2) L-Glutamyl 5-phosphate <=> L-Glutamate 5-semialdehyde. L-Glutamate 5-semialdehyde + Orthophosphate + NADP+ <=> L-Glutamyl 5-phosphate + NADPH + H+ (R03313, EC 1.2.1.41). Catalysed by glutamate-5-semialdehyde dehydrogenase: proA (MTP04_20950).
3) L-Glutamate 5-semialdehyde <=> (S)-1-Pyrroline-5-carboxylate. L-Glutamate 5-semialdehyde <=> (S)-1-Pyrroline-5-carboxylate + H2O (R03314). Non-enzymatic.
4) (S)-1-Pyrroline-5-carboxylate <=> L-Proline. Reaction R01251 (proI), as in step 3 of reaction sequence 27.

Reaction sequence 30
1) Pyruvate + Thiamin diphosphate => 2-(alpha-Hydroxyethyl)thiamine diphosphate. Pyruvate + Thiamin diphosphate <=> 2-(alpha-Hydroxyethyl)thiamine diphosphate + CO2 (R00014, EC 1.2.4.1, 2.2.1.6). Catalysed by pyruvate dehydrogenase E1 component subunit alpha: pdhA (MTP04_11170); pyruvate dehydrogenase E1 component subunit beta: pdhB (MTP04_11180); acetolactate synthase I/II/III large subunit: alsS; acetolactate synthase I/III small subunit: ilvH.
2) 2-(alpha-Hydroxyethyl)thiamine diphosphate + Enzyme N6-(lipoyl)lysine <=> [Dihydrolipoyllysine-residue acetyltransferase] S-acetyldihydrolipoyllysine + Thiamin diphosphate (R03270, EC 1.2.4.1). Catalysed by pyruvate dehydrogenase E1 component subunit alpha: pdhA; pyruvate dehydrogenase E1 component subunit beta: pdhB.
3) [Dihydrolipoyllysine-residue acetyltransferase] S-acetyldihydrolipoyllysine => Acetyl-CoA + Enzyme N6-(dihydrolipoyl)lysine. Acetyl-CoA + Enzyme N6-(dihydrolipoyl)lysine <=> CoA + [Dihydrolipoyllysine-residue acetyltransferase] S-acetyldihydrolipoyllysine (R02569, EC 2.3.1.12). Catalysed by pyruvate dehydrogenase E2 component (dihydrolipoyllysine-residue acetyltransferase): pdhC (MTP04_11190).
Alternative to steps 1-3: Pyruvate <=> Acetyl-CoA. Pyruvate + CoA + NAD+ <=> Acetyl-CoA + CO2 + NADH + H+ (R00209, EC 1.2.1.104). Catalysed by pyruvate dehydrogenase E1 component subunit alpha: pdhA; pyruvate dehydrogenase E1 component subunit beta: pdhB; dihydrolipoyl dehydrogenase: pdhD, MTP04_21740; pyruvate dehydrogenase E2 component (dihydrolipoyllysine-residue acetyltransferase): pdhC. Alternatively: 2 Reduced ferredoxin + Acetyl-CoA + CO2 + 2 H+ <=> 2 Oxidized ferredoxin + Pyruvate + CoA (R01196, EC 1.2.7.11). Catalysed by 2-oxoglutarate/2-oxoacid ferredoxin oxidoreductase subunit alpha: porA; 2-oxoglutarate/2-oxoacid ferredoxin oxidoreductase subunit beta: MTP04_13740.
4) Enzyme N6-(dihydrolipoyl)lysine <=> Enzyme N6-(lipoyl)lysine. Reaction R07618 (pdhD, MTP04_21740), as in step 6 of reaction sequence 2.

Reaction sequence 31
1) Carbamoyl phosphate + L-Ornithine <=> L-Citrulline. Carbamoyl phosphate + L-Ornithine <=> Orthophosphate + L-Citrulline (R01398, EC 2.1.3.3). Catalysed by ornithine carbamoyltransferase: argF (MTP04_26730).
2) L-Citrulline + L-Aspartate <=> N-(L-Arginino)succinate. ATP + L-Citrulline + L-Aspartate <=> AMP + Diphosphate + N-(L-Arginino)succinate (R01954, EC 6.3.4.5). Catalysed by argininosuccinate synthase: argG (MTP04_21030).
3) N-(L-Arginino)succinate <=> L-Arginine + Fumarate. N-(L-Arginino)succinate <=> Fumarate + L-Arginine (R01086, EC 4.3.2.1). Catalysed by argininosuccinate lyase: MTP04_00970, argH (MTP04_21020).

Reaction sequence 32
1) Octanoyl-[acp] <=> [Glycine cleavage system H]-N6-octanoyl-L-lysine. Octanoyl-[acp] + Glycine cleavage system H <=> [Glycine cleavage system H]-N6-octanoyl-L-lysine + Acyl-carrier protein (R12428, EC 2.3.1.181). Catalysed by lipoyl(octanoyl) transferase: lipM (MTP04_22110).
2) [Glycine cleavage system H]-N6-octanoyl-L-lysine <=> Dihydrolipoylprotein. [Glycine cleavage system H]-N6-octanoyl-L-lysine + [Fe-S] cluster scaffold protein carrying a [4Fe-4S]2+ cluster + 2 S-Adenosyl-L-methionine + 2 Reduced [2Fe-2S] ferredoxin + 8 H+ <=> Dihydrolipoylprotein + [Fe-S] cluster scaffold protein + 2 Hydrogen sulfide + 4 Fe2+ + 2 L-Methionine + 2 5'-Deoxyadenosine + 2 Oxidized [2Fe-2S] ferredoxin (R12424, EC 2.8.1.8). Catalysed by lipoyl synthase: lipA (MTP04_28680).
3) Dihydrolipoylprotein <=> Enzyme N6-(dihydrolipoyl)lysine. Dihydrolipoylprotein + Lipoyl-carrier protein E2 <=> Glycine cleavage system H + Enzyme N6-(dihydrolipoyl)lysine (R12432, EC 2.3.1.204). Catalysed by lipoyl-[GcvH]:protein N-lipoyltransferase: lplA (MTP04_06890).

Reaction sequence 33
1) L-Serine <=> O-Acetyl-L-serine. L-Serine + Acetyl-CoA <=> O-Acetyl-L-serine + CoA (R00586, EC 2.3.1.30). Catalysed by serine O-acetyltransferase: MTP04_05280.
2) O-Acetyl-L-serine + Hydrogen sulfide <=> L-Cysteine. O-Acetyl-L-serine + Hydrogen sulfide <=> L-Cysteine + Acetate (R00897, EC 2.5.1.47). Catalysed by cysteine synthase: cysK (MTP04_00790).

Reaction sequence 34
1) GDP-mannose <=> GDP-4-dehydro-6-deoxy-D-mannose. GDP-mannose <=> GDP-4-dehydro-6-deoxy-D-mannose + H2O (R00888, EC 4.2.1.47). Catalysed by GDPmannose 4,6-dehydratase: gmd_1 (MTP04_09500), gmd_2 (MTP04_09510).
2) GDP-4-dehydro-6-deoxy-D-mannose <=> GDP-L-fucose. GDP-L-fucose + NADP+ <=> GDP-4-dehydro-6-deoxy-D-mannose + NADPH + H+ (R05692, EC 1.1.1.271). Catalysed by GDP-L-fucose synthase: fcl (MTP04_09530).

Reaction sequence 35
1) UDP-glucose <=> UDP-glucuronate. UDP-glucose + H2O + 2 NAD+ <=> UDP-glucuronate + 2 NADH + 2 H+ (R00286, EC 1.1.1.22). Catalysed by UDPglucose 6-dehydrogenase: rkpK_1 (MTP04_07960), MTP04_09670, rkpK_2 (MTP04_13600).
2) UDP-glucuronate <=> UDP-D-galacturonate (R01385, EC 5.1.3.6). Catalysed by UDP-glucuronate 4-epimerase: MTP04_07970, MTP04_13610.

Reaction sequence 36
1) UDP-N-acetyl-alpha-D-glucosamine <=> UDP-N-acetyl-D-mannosamine (R00420, EC 5.1.3.14). Catalysed by UDP-N-acetylglucosamine 2-epimerase (non-hydrolysing): MTP04_07490.

The pathway described above: Metabolic pathways - Lysinibacillus sp. PLM2
KEGG pathway lyp01100
